AGORA2 Bacillus cereus HuB2 9: Pentose and glucuronate interconversions
Organism: Bacillus cereus HuB2 9
15 reactions and 27 genes.

1. L-arabinitol:NADP oxidoreductase (ABTOXy), EC 1.1.1.21
   L-arabinitol + Nicotinamide adenine dinucleotide phosphate ⇌ L-arabinose + proton + Nicotinamide adenine dinucleotide phosphate - reduced  (cytosol)
   Genes: IGI_RS02380 or IGI_RS07150 or IGI_RS25885
   MetaNetX MNXR757

2. L-arabinose isomerase (ARAI), EC 5.3.1.4
   L-arabinose ⇌ L-Ribulose  (cytosol)
   Genes: IGI_RS12620 or IGI_RS16670 or WP_000276317.1 or IGI_RS01540
   MetaNetX MNXR5440

3. 2-dehydro-3-deoxygluconokinase (DDGLK), EC 2.7.1.178, 2.7.1.45
   2-Dehydro-3-deoxy-D-gluconate + ATP → 2-Dehydro-3-deoxy-D-gluconate 6-phosphate + ADP + proton  (cytosol)
   Genes: IGI_RS23290

4. D ribose aldose ketose isomerase (DRIBI)
   D-ribose ⇌ D-ribulose  (cytosol)
   Genes: IGI_RS21100
   MetaNetX MNXR71594

5. GDP-L-galactose phosphorylase (GDPGALP)
   hydrogenphosphate + GDP-L-galactose ⇌ D-galactopyranose 1-phosphate + GDP + proton  (cytosol)
   Genes: WP_000439297.1

6. L-Galactono-1,4-lactone:oxygen 3-oxidoreductase (GLACOR)
   L-Galactono-1,4-lactone + O2 ⇌ L-ascorbate + Hydrogen peroxide + proton  (cytosol)
   Genes: WP_000860341.1 or WP_001228060.1

7. D-Galactono-1,4-lactone hydroxyacylhydrolase (GLHAH)
   gamma-D-Galactonolactone + Water ⇌ D-Galactonate + proton  (cytosol)
   Genes: WP_001254060.1

8. ATP:D-galacturonate 1-phosphotransferase (GLRNTPT)
   ATP + D-Galacturonate ⇌ ADP + D-Galacturonate 1-phosphate  (cytosol)
   Genes: IGI_RS12445 or IGI_RS12195 or WP_000107735.1 or WP_000537080.1 or WP_001080559.1

9. glucuronate isomerase (D-glucuronate) (GUI1), EC 5.3.1.12
   D-glucuronate ⇌ D-Fructuronate  (cytosol)
   Genes: WP_000402302.1
   MetaNetX MNXR2849

10. glucuronate isomerase (D-galacturonate) (GUI2), EC 5.3.1.12
   D-Galacturonate ⇌ D-Tagaturonate  (cytosol)
   Genes: WP_000402302.1
   MetaNetX MNXR84894

11. ATP:D-ribulose-5-phosphate 1-phosphotransferase (PRKIN), EC 2.7.1.19
   ATP + D-ribulose 5-phosphate(2-) ⇌ ADP + proton + D-Ribulose 1,5-bisphosphate  (cytosol)
   Genes: WP_000359524.1
   MetaNetX MNXR8268

12. L-ribulose-5-phosphate 3-epimerase (RB5PE), EC 5.1.3.22, 5.-.-.-
   L-Ribulose 5-phosphate ⇌ L-Xylulose 5-phosphate  (cytosol)
   Genes: 1053209.3.1670_38.peg
   MetaNetX MNXR5347

13. UDP galactose:undecaprenyl-phosphate galactose phosphotransferase (UCPGPT)
   Undecaprenyl phosphate + UDP-D-galactose(2-) ⇌ alpha-D-Galactosyl-diphosphoundecaprenol + UMP  (cytosol)
   Genes: IGI_RS01485

14. UDPglucoseNAD+ oxidoreductase (UDPGDr), EC 1.1.1.22
   Water + 2 Nicotinamide adenine dinucleotide + UDPglucose ⇌ 3 proton + 2 Nicotinamide adenine dinucleotide - reduced + UDP-D-glucuronate  (cytosol)
   Genes: WP_000287626.1 or IGI_RS01865 or IGI_RS24535
   MetaNetX MNXR70030

15. xylose isomerase (XYLI1), EC 5.3.1.5
   aldehydo-D-xylose ⇌ D-xylulose  (cytosol)
   Genes: IGI_RS03155 or WP_000103665.1
   MetaNetX MNXR93714

Genes: IGI_RS02380, IGI_RS07150, IGI_RS25885, IGI_RS12620, IGI_RS16670, WP_000276317.1, IGI_RS01540, IGI_RS23290, IGI_RS21100, WP_000439297.1, WP_000860341.1, WP_001228060.1, WP_001254060.1, IGI_RS12445, IGI_RS12195, WP_000107735.1, WP_000537080.1, WP_001080559.1, WP_000402302.1, WP_000359524.1, 1053209.3.1670_38.peg, IGI_RS01485, WP_000287626.1, IGI_RS01865, IGI_RS24535, IGI_RS03155, WP_000103665.1